Valine, leucine and isoleucine biosynthesis in Salmonella enterica subsp. enterica serovar Typhi str. P-stx-12
Subsystem of Path2Models BMID000000141630, a genome-scale metabolic model of Salmonella enterica subsp. enterica serovar Typhi str. P-stx-12. It holds 24 reactions and 32 genes.
The model assigns no subsystems; reactions are grouped by the KEGG pathway of their KEGG reaction, so a group may be only a fragment of its pathway. Arrows are two-way because the pipeline did not curate directions.

- H2O + citraconate(2-) ⇌ D-erythro-3-methylmalate(2-) in the intracellular. R03898 (EC 4.2.1.35), encoded by STBHUCCB_1300 or STBHUCCB_1310. KEGG R03898.
- NADH(2-) + CO(2) + 2-oxobutanoate ⇌ D-erythro-3-methylmalate(2-) + NAD(+) in the intracellular. (2R,3S)-3-methylmalate:NAD+ oxidoreductase (EC 1.1.1.85, 1.1.1.n5), encoded by STBHUCCB_1320. KEGG R00994.
- H(+) + NADH(2-) + (2S)-2-isopropyl-3-oxosuccinate(2-) ⇌ NAD(+) + (2R,3S)-3-isopropylmalate(2-) in the intracellular. 3-Isopropylmalate:NAD+ oxidoreductase (EC 1.1.1.85), encoded by STBHUCCB_1320. KEGG R04426.
- (2R,3S)-3-isopropylmalate(2-) ⇌ 2-isopropylmaleate(2-) + H2O in the intracellular. 3-Isopropylmalate hydro-lyase (EC 4.2.1.33), encoded by STBHUCCB_1300 or STBHUCCB_1310. KEGG R04001.
- (2S)-2-isopropylmalate(2-) ⇌ 2-isopropylmaleate(2-) + H2O in the intracellular. 2-Isopropylmalate hydro-lyase (EC 4.2.1.33), encoded by STBHUCCB_1300 or STBHUCCB_1310 or MetaCyc_GH9O_139_MONOMER or MetaCyc_GH9O_140_MONOMER or MetaCyc_GH9O_3264_MONOMER. KEGG R03968.
- H(+) + NADH(2-) + NH4(+) + 4-methyl-2-oxopentanoate ⇌ L-leucine zwitterion + H2O + NAD(+) in the intracellular. L-leucine:NAD+ oxidoreductase (deaminating) (EC 1.4.1.9), encoded by STBHUCCB_35800. KEGG R01088.
- 4-methyl-2-oxopentanoate + L-glutamate ⇌ L-leucine zwitterion + 2-oxoglutarate in the intracellular. L-Leucine:2-oxoglutarate aminotransferase (EC 2.6.1.42, 2.6.1.6, 2.6.1.67), encoded by STBHUCCB_35800 or MetaCyc_GH9O_4838_MONOMER. KEGG R01090.
- 3-methyl-2-oxobutanoate + L-glutamate ⇌ L-valine zwitterion + 2-oxoglutarate in the intracellular. L-Valine:2-oxoglutarate aminotransferase (EC 2.6.1.42, 2.6.1.6), encoded by STBHUCCB_35800 or STBHUCCB_40670 or STBHUCCB_5730 or MetaCyc_GH9O_4838_MONOMER. KEGG R01214.
- 2-oxoglutarate + L-isoleucine zwitterion ⇌ (S)-3-methyl-2-oxovalerate + L-glutamate in the intracellular. L-Isoleucine:2-oxoglutarate aminotransferase (EC 2.6.1.42, 2.6.1.67), encoded by STBHUCCB_35800 or MetaCyc_GH9O_4838_MONOMER. KEGG R02199.
- H2O + (S)-3-methyl-2-oxovalerate ⇌ (2R,3R)-2,3-dihydroxy-3-methylpentanoate in the intracellular. (R)-2,3-Dihydroxy-3-methylpentanoate hydro-lyase (EC 4.2.1.9), encoded by STBHUCCB_35790 or MetaCyc_GH9O_4839_MONOMER. KEGG R05070.
- H(+) + (R)-3-hydroxy-3-methyl-2-oxopentanoate + NADPH ⇌ (2R,3R)-2,3-dihydroxy-3-methylpentanoate + NADP(+) in the intracellular. (R)-2,3-Dihydroxy-3-methylpentanoate:NADP+ oxidoreductase (isomerizing) (EC 1.1.1.86), encoded by STBHUCCB_35740. KEGG R05068.
- H(+) + 3-hydroxy-3-methyl-2-oxobutanoate + NADPH ⇌ NADP(+) + 2,3-dihydroxy-3-methylbutanoate in the intracellular. (R)-2,3-Dihydroxy-3-methylbutanoate:NADP+ oxidoreductase (isomerizing) (EC 1.1.1.86), encoded by STBHUCCB_35740. KEGG R04440.
- 2,3-dihydroxy-3-methylbutanoate ⇌ H2O + 3-methyl-2-oxobutanoate in the intracellular. 2,3-Dihydroxy-3-methylbutanoate hydro-lyase (EC 4.2.1.9), encoded by STBHUCCB_35790 or MetaCyc_GH9O_4839_MONOMER. KEGG R01209, R04441.
- H2O + acetyl-CoA(4-) + 3-methyl-2-oxobutanoate ⇌ H(+) + CoA + (2S)-2-isopropylmalate(2-) in the intracellular. acetyl-CoA:3-methyl-2-oxobutanoate C-acetyltransferase (thioester-hydrolysing, carboxymethyl-forming) (EC 2.3.3.13, 4.1.3.12), encoded by STBHUCCB_1330 or MetaCyc_GH9O_142_MONOMER. KEGG R01213.
- 3-methyl-2-oxobutanoate + L-alanine zwitterion ⇌ L-valine zwitterion + pyruvate in the intracellular. L-Valine:pyruvate aminotransferase (EC 2.6.1.66), encoded by STBHUCCB_40670 or STBHUCCB_5730 or STBHUCCB_35800 or MetaCyc_GH9O_4544_MONOMER. KEGG R01215.
- H(+) + 2-oxobutanoate + pyruvate ⇌ (S)-2-hydroxy-2-ethyl-3-oxobutanoate + CO(2) in the intracellular. pyruvate:2-oxobutanoate acetaldehydetransferase (decarboxylating) (EC 2.2.1.6, 4.1.3.18), encoded by STBHUCCB_1350 or STBHUCCB_1360 or STBHUCCB_35810 or STBHUCCB_35820 or STBHUCCB_39220 or STBHUCCB_39230 or MetaCyc_GH9O_146_MONOMER or MetaCyc_GH9O_147_MONOMER or MetaCyc_GH9O_4707_MONOMER or MetaCyc_GH9O_4708_MONOMER or MetaCyc_GH9O_4836_MONOMER or MetaCyc_GH9O_4837_MONOMER. KEGG R08648.
- (S)-2-hydroxy-2-ethyl-3-oxobutanoate ⇌ (R)-3-hydroxy-3-methyl-2-oxopentanoate in the intracellular. (S)-2-Aceto-2-hydroxybutanoate:NADP+ oxidoreductase (isomerizing) (EC 1.1.1.86, 5.4.99.3), encoded by STBHUCCB_35740. KEGG R05069.
- H(+) + 2 pyruvate ⇌ CO(2) + 2-acetyllactate in the intracellular. pyruvate:pyruvate acetaldehydetransferase (decarboxylating) (EC 2.2.1.6, 4.1.3.18), encoded by STBHUCCB_1350 or STBHUCCB_1360 or STBHUCCB_35810 or STBHUCCB_35820 or STBHUCCB_39220 or STBHUCCB_39230 or MetaCyc_GH9O_146_MONOMER or MetaCyc_GH9O_147_MONOMER or MetaCyc_GH9O_4707_MONOMER or MetaCyc_GH9O_4708_MONOMER or MetaCyc_GH9O_4836_MONOMER or MetaCyc_GH9O_4837_MONOMER. KEGG R00006, R00226.
- 3-hydroxy-3-methyl-2-oxobutanoate ⇌ 2-acetyllactate in the intracellular. 2-Acetolactate methylmutase (EC 1.1.1.86, 5.4.99.3), encoded by STBHUCCB_35740. KEGG R03052, R05071.
- H(+) + (2S)-2-isopropyl-3-oxosuccinate(2-) ⇌ CO(2) + 4-methyl-2-oxopentanoate in the intracellular. R01652 (EC 1.1.1.85), encoded by STBHUCCB_1320. KEGG R01652.
- H(+) + NADH(2-) + NH4(+) + 3-methyl-2-oxobutanoate ⇌ L-valine zwitterion + H2O + NAD(+) in the intracellular. L-Valine:NAD+ oxidoreductase(deaminating) (EC 1.4.1.23, 1.4.1.9), encoded by STBHUCCB_35800 or STBHUCCB_40670 or STBHUCCB_5730. KEGG R01434.
- H2O + L-isoleucine zwitterion + NAD(+) ⇌ H(+) + NADH(2-) + NH4(+) + (S)-3-methyl-2-oxovalerate in the intracellular. L-Isoleucine:NAD+ oxidoreductase(deaminating) (EC 1.4.1.9), encoded by STBHUCCB_35800. KEGG R02196.
- NH4(+) + 2-oxobutanoate ⇌ L-threonine zwitterion in the intracellular. L-threonine ammonia-lyase (2-oxobutanoate-forming) (EC 4.3.1.19), encoded by STBHUCCB_33470 or STBHUCCB_35780 or MetaCyc_GH9O_4037_MONOMER or MetaCyc_GH9O_4840_MONOMER. KEGG R00996.
- H2O + citraconate(2-) ⇌ D-citramalate(2-) in the intracellular. (R)-2-Methylmalate hydro-lyase (EC 4.2.1.35), encoded by STBHUCCB_1300 or STBHUCCB_1310. KEGG R03896.

Genes: STBHUCCB_33470, STBHUCCB_35780, MetaCyc_GH9O_4037_MONOMER, MetaCyc_GH9O_4840_MONOMER, STBHUCCB_35800, STBHUCCB_40670, STBHUCCB_5730, MetaCyc_GH9O_4838_MONOMER, STBHUCCB_1300, STBHUCCB_1310, STBHUCCB_1320, STBHUCCB_35740, MetaCyc_GH9O_139_MONOMER, MetaCyc_GH9O_140_MONOMER, MetaCyc_GH9O_3264_MONOMER, STBHUCCB_1330, MetaCyc_GH9O_142_MONOMER, MetaCyc_GH9O_4544_MONOMER, STBHUCCB_35790, MetaCyc_GH9O_4839_MONOMER, STBHUCCB_1350, STBHUCCB_1360, STBHUCCB_35810, STBHUCCB_35820, STBHUCCB_39220, STBHUCCB_39230, MetaCyc_GH9O_146_MONOMER, MetaCyc_GH9O_147_MONOMER, MetaCyc_GH9O_4707_MONOMER, MetaCyc_GH9O_4708_MONOMER, MetaCyc_GH9O_4836_MONOMER, MetaCyc_GH9O_4837_MONOMER